AGORA2 Enterococcus faecalis B3336: Aminosugar metabolism
Organism: Enterococcus faecalis B3336
12 reactions and 16 genes.

1. N-Acetylglucosamine Kinase (ACGAMK), EC 2.7.1.59
   N-acetyl-D-glucosamine + ATP => N-acetyl-D-glucosamine 6-phosphate(2-) + ADP + H+  (cytosol)

2. N-Acetylglucosamine-6-Phosphate Deacetylase (AGDC), EC 3.5.1.25
   N-acetyl-D-glucosamine 6-phosphate(2-) + H2O => Acetate + D-Glucosamine 6-phosphate  (cytosol)
   Genes: SQ3_RS05885 or SQ3_RS12165

3. Glucosamine-6-Phosphate Deaminase (G6PDA), EC 3.5.99.6
   D-Glucosamine 6-phosphate + H2O => D-Fructose 6-phosphate + Ammonium  (cytosol)
   Genes: SQ3_RS07925 or SQ3_RS08000

4. Glutamine-Fructose-6-Phosphate Transaminase (GF6PTA), EC 2.6.1.16
   D-Fructose 6-phosphate + L-glutamine => D-Glucosamine 6-phosphate + L-glutamate  (cytosol)
   Genes: 1157398.3.2016.peg

5. N-acetylmannosamine 6-phosphate epimerase (AMANAPEr), EC 5.1.3.9
   N-acetyl-D-mannosamine 6-phosphate(2-) <=> N-acetyl-D-glucosamine 6-phosphate(2-)  (cytosol)
   Genes: SQ3_RS08345

6. UDP-N-Acetylglucosamine Diphosphorylase (UAGDP), EC 2.7.7.23
   N-Acetyl-D-glucosamine 1-phosphate + H+ + UTP => Diphosphate + UDP-N-acetyl-alpha-D-glucosamine(2-)  (cytosol)
   Genes: 1157398.3.119_5_4.peg

7. UDP-N-acetylglucosamine 2-epimerase (UAG2E), EC 5.1.3.14
   UDP-N-acetyl-alpha-D-glucosamine(2-) <=> UDP-N-acetyl-D-mannosamine  (cytosol)
   Genes: SQ3_RS05255

8. beta-1,4-N-acetylmannosaminyltransferase (UACMAMAT), EC 2.4.1.187
   UDP-N-acetyl-D-mannosamine + Undecaprenyl diphospho N-acetyl-glucosamine <=> N-Acetyl-beta-D-mannosaminyl-1,4-N-acetyl-D- glucosaminyldiphosphoundecaprenol + H+ + UDP  (cytosol)
   Genes: SQ3_RS11465

9. UDP-N-acetyl-D-glucosamine 2-epimerase (Hydrolysis) (UAG2EMA), EC 3.2.1.183, 5.1.3.14, 5.1.3.7
   H2O + UDP-N-acetyl-alpha-D-glucosamine(2-) <=> N-acetyl-D-mannosamine + H+ + UDP  (cytosol)
   Genes: SQ3_RS05255

10. UDP-N-Acetylglucosamine 4-Epimerase (UAG4E), EC 5.1.3.7
   UDP-N-acetyl-alpha-D-glucosamine(2-) <=> UDP-N-acetyl-D-galactosamine(2-)  (cytosol)
   Genes: SQ3_RS16000 or SQ3_RS08865 or SQ3_RS18500 or SQ3_RS10960

11. UDP-N-acetylglucosamine 1-carboxyvinyltransferase (EC 2.5.1.7) (UAGCVT_r)
   Phosphoenolpyruvate + UDP-N-acetyl-alpha-D-glucosamine(2-) <=> phosphate + UDP-N-acetyl-3-O-(1-carboxyvinyl)-D-glucosamine  (cytosol)
   Genes: SQ3_RS11445 or SQ3_RS17670

12. UDPgalactopyranose mutase (UDPGALM), EC 5.4.99.9
   UDP-D-galactose(2-) => UDP-D-galacto-1,4-furanose  (cytosol)
   Genes: SQ3_RS17280

Genes: SQ3_RS05885, SQ3_RS12165, SQ3_RS08345, SQ3_RS07925, SQ3_RS08000, 1157398.3.2016.peg, SQ3_RS11465, SQ3_RS05255, SQ3_RS16000, SQ3_RS08865, SQ3_RS18500, SQ3_RS10960, SQ3_RS11445, SQ3_RS17670, 1157398.3.119_5_4.peg, SQ3_RS17280